Path2Models BMID000000140539: Reactions with no subsystem (part 3 of 3)
Organism: Weissella koreensis (strain KACC 15510)
453 reactions and 175 genes.

287. MNXR22325_i, EC 2.3.1.16
   CoA + 3,22-dioxochol-4-en-24-oyl-CoA ⇌ acetyl-CoA(4-) + 3-oxo-23,24-bisnorchol-4-en-22-oyl-CoA  (intracellular)
   Genes: MetaCyc_GH3T_1369_MONOMER

288. MNXR61984_i, EC 2.3.3.10
   H2O + acetyl-CoA(4-) + acetoacetyl-CoA ⇌ H(+) + CoA + (3S)-3-hydroxy-3-methylglutaryl-CoA(5-)  (intracellular)
   Genes: MetaCyc_GH3T_1208_MONOMER

289. MNXR19372_i, EC 2.3.1.128
   CoA + a ribosomal protein-N-acetyl-L-alanine ⇌ acetyl-CoA(4-) + a ribosomal protein-L-alanine  (intracellular)
   Genes: MetaCyc_GH3T_576_MONOMER or MetaCyc_GH3T_577_MONOMER

290. MNXR61978_i, EC 2.3.1.48
   acetyl-CoA(4-) + MNXM94345_i ⇌ an acetylated histone + CoA  (intracellular)
   Genes: MetaCyc_GH3T_876_MONOMER

291. MNXR63001_i
   L-glutamate + N-acetylglutaminylglutamine amide ⇌ L-glutamine zwitterion + N-acetylglutaminylglutamine  (intracellular)
   Genes: MetaCyc_GH3T_600_MONOMER

292. MNXR21508_i, EC 1.3.1.10
   H(+) + an enoylglutaryl-[acp] methyl ester + NADPH ⇌ a glutaryl-[acp] methyl ester + NADP(+)  (intracellular)
   Genes: MetaCyc_GH3T_417_MONOMER

293. MNXR21512_i, EC 1.3.1.10
   H(+) + an enoylpimelyl-[acp] methyl ester + NADPH ⇌ a pimelyl-[acp] methyl ester + NADP(+)  (intracellular)
   Genes: MetaCyc_GH3T_417_MONOMER

294. MNXR21506_i, EC 1.1.1.100
   H(+) + a 3-oxo-glutaryl-[acp] methyl ester + NADPH ⇌ a 3R-hydroxyglutaryl-[acp] methyl ester + NADP(+)  (intracellular)
   Genes: MetaCyc_GH3T_987_MONOMER

295. MNXR19616_i, EC 1.1.1.100
   H(+) + NADPH + a 3-oxoacyl-[acp] ⇌ NADP(+) + a (3R)-3-hydroxyacyl-[acyl-carrier protein]  (intracellular)
   Genes: MetaCyc_GH3T_987_MONOMER

296. MNXR19611_i, EC 4.2.1.59
   H2O + a trans-2-enoyl-[acyl-carrier protein] ⇌ a (3R)-3-hydroxyacyl-[acyl-carrier protein]  (intracellular)

297. MNXR23888_i, EC 1.1.1.100
   H(+) + a 3-oxo-petroslinoyl-[acp] + NADPH ⇌ a (R)-3-hydroxypetroselinoyl-[acp] + NADP(+)  (intracellular)

298. MNXR64039_i, EC 1.1.1.100
   H(+) + a cis-delta13-3-oxo-C32:1-[acp] + NADPH ⇌ a cis-delta13-3-hydroxyC32:1-[acp] + NADP(+)  (intracellular)

299. MNXR64051_i, EC 1.1.1.100
   H(+) + a cis-delta15-3-oxo-C34:1-[acp] + NADPH ⇌ a cis-delta15-3-hydroxyC34:1-[acp] + NADP(+)  (intracellular)

300. MNXR64059_i, EC 1.1.1.100
   H(+) + a cis,cis-delta19,37-3-oxo-C56:2-[acp] + NADPH ⇌ a cis,cis-delta19,37-3-hydroxy-C56:2-[acp] + NADP(+)  (intracellular)
   Genes: MetaCyc_GH3T_987_MONOMER

301. MNXR64065_i, EC 1.1.1.100
   H(+) + a cis,cis-delta15,27-3-oxo-C46:2-[acp] + NADPH ⇌ a cis,cis-delta15,27-3-hydroxyC46:2-[acp] + NADP(+)  (intracellular)
   Genes: MetaCyc_GH3T_987_MONOMER

302. MNXR64073_i, EC 1.1.1.100
   H(+) + a cis,cis-delta9,27-3-oxo-C46:2-[acp] + NADPH ⇌ a cis,cis-delta9,27-3-hydroxyC46:2-[acp] + NADP(+)  (intracellular)
   Genes: MetaCyc_GH3T_987_MONOMER

303. MNXR64052_i, EC 1.1.1.100
   H(+) + a cis-delta7-3-oxo-C26:1-[acp] + NADPH ⇌ a cis-delta7-3-hydroxyC26:1-[acp] + NADP(+)  (intracellular)

304. MNXR23878_i, EC 1.1.1.100
   H(+) + NADPH + a 3-oxo-myristoyl-[acp] ⇌ NADP(+) + an (3R)-3-hydroxymyristoyl-[acp]  (intracellular)

305. MNXR23879_i, EC 4.2.1.59
   H2O + a trans tetradec-2-enoyl-[acp] ⇌ an (3R)-3-hydroxymyristoyl-[acp]  (intracellular)

306. MNXR64011_i, EC 1.1.1.100
   H(+) + a cis,cis-delta13,31-3-oxo-C50:2-[acp] + NADPH ⇌ a cis,cis-delta13,31-3-hydroxy C50:2-[acp] + NADP(+)  (intracellular)
   Genes: MetaCyc_GH3T_987_MONOMER

307. MNXR24442_i, EC 1.1.1.100
   NADPH + a 3-oxo-behenoyl-[acp] ⇌ NADP(+) + a (R)-3-hydroxybehenoyl-[acp]  (intracellular)
   Genes: MetaCyc_GH3T_987_MONOMER

308. MNXR23868_i, EC 1.1.1.100
   H(+) + NADPH + a 3-oxo-octanoyl-[acp] ⇌ a (R)-3-hydroxyoctanoyl-[acp] + NADP(+)  (intracellular)

309. MNXR20007_i, EC 4.2.1.59
   H2O + a trans oct-2-enoyl-[acp] ⇌ a (R)-3-hydroxyoctanoyl-[acp]  (intracellular)

310. MNXR64037_i, EC 1.1.1.100
   H(+) + a cis,cis-delta9,21-3-oxo-C40:2-[acp] + NADPH ⇌ a cis,cis-delta9,21-3-hydroxyC40:2-[acp] + NADP(+)  (intracellular)
   Genes: MetaCyc_GH3T_987_MONOMER

311. MNXR23871_i, EC 1.1.1.100
   H(+) + NADPH + a 3-oxo-decanoyl-[acp] ⇌ NADP(+) + an (R)-3-hydroxydecanoyl-[acp]  (intracellular)

312. MNXR20342_i, EC 4.2.1.59
   H2O + a trans-Δ2-decenoyl-[acp] ⇌ an (R)-3-hydroxydecanoyl-[acp]  (intracellular)

313. MNXR64025_i, EC 1.1.1.100
   H(+) + a cis,cis-delta17,35-3-oxo-C54:2-[acp] + NADPH ⇌ a cis,cis-delta17,35-3-hydroxyC54:2-[acp] + NADP(+)  (intracellular)
   Genes: MetaCyc_GH3T_987_MONOMER

314. MNXR64058_i, EC 1.1.1.100
   H(+) + a cis,cis-delta5,17-3-oxo-C36:2-[acp] + NADPH ⇌ a cis,cis-delta5,17-3-hydroxyC36:2[acp] + NADP(+)  (intracellular)
   Genes: MetaCyc_GH3T_987_MONOMER

315. MNXR23874_i, EC 1.1.1.100
   H(+) + NADPH + a 3-oxo-dodecanoyl-[acp] ⇌ a (R)-3-hydroxydodecanoyl-[acp] + NADP(+)  (intracellular)

316. MNXR23875_i, EC 4.2.1.59
   H2O + a trans dodec-2-enoyl-[acp] ⇌ a (R)-3-hydroxydodecanoyl-[acp]  (intracellular)

317. MNXR64075_i, EC 1.1.1.100
   H(+) + a cis,cis-delta11,23-3-oxo-C42:2-[acp] + NADPH ⇌ a cis,cis-delta11,23-3-hydroxyC42:2-[acp] + NADP(+)  (intracellular)
   Genes: MetaCyc_GH3T_987_MONOMER

318. MNXR23861_i, EC 1.1.1.100
   H(+) + NADPH + an acetoacetyl-[acp] ⇌ NADP(+) + a (R)-3-hydroxybutanoyl-[acp]  (intracellular)
   Genes: MetaCyc_GH3T_987_MONOMER

319. MNXR20006_i, EC 4.2.1.59
   H2O + a crotonyl-[acp] ⇌ a (R)-3-hydroxybutanoyl-[acp]  (intracellular)

320. MNXR62733_i, EC 1.1.1.100
   H(+) + NADPH + 3-oxo-eicosatrienoyl-CoA ⇌ NADP(+) + 3-hydroxy-eicosatrienoyl-CoA  (intracellular)
   Genes: MetaCyc_GH3T_987_MONOMER

321. MNXR64086_i, EC 1.1.1.100
   H(+) + a cis-delta17-3-oxo-C36:1-[acp] + NADPH ⇌ a cis-delta17-3-hydroxyC36:1-[acp] + NADP(+)  (intracellular)

322. MNXR23864_i, EC 1.1.1.100
   H(+) + NADPH + a 3-oxo-hexanoyl-[acp] ⇌ an (R)-3-hydroxyhexanoyl-[acp] + NADP(+)  (intracellular)

323. MNXR23865_i, EC 4.2.1.59
   H2O + a trans hex-2-enoyl-[acp] ⇌ an (R)-3-hydroxyhexanoyl-[acp]  (intracellular)

324. MNXR20969_i, EC 1.1.1.100
   H(+) + a 3-oxo-cis-Δ9-hexadecenoyl-[acp] + NADPH ⇌ a 3R-hydroxy cis Δ9-hexadecenoyl-[acp] + NADP(+)  (intracellular)

325. MNXR20970_i, EC 4.2.1.59
   a 3R-hydroxy cis Δ9-hexadecenoyl-[acp] ⇌ a trans-Δ3-cis-Δ9-hexadecenoyl-[acp] + H2O  (intracellular)

326. MNXR62742_i, EC 1.1.1.100
   H(+) + NADPH + a 3-oxo-docosapentaenoyl [acp] ⇌ NADP(+) + 3R-hydroxy-docosapentaenoyl [acp]  (intracellular)

327. MNXR64056_i, EC 1.1.1.100
   H(+) + a cis,cis-delta7,25-3-oxo-C44:2-[acp] + NADPH ⇌ a cis,cis-delta7,25-3-hydroxyC44:2-[acp] + NADP(+)  (intracellular)
   Genes: MetaCyc_GH3T_987_MONOMER

328. MNXR64080_i, EC 1.1.1.100
   H(+) + a cis-delta5-3-oxo-C24:1-[acp] + NADPH ⇌ a cis-delta5-3-hydroxyC24:1-[acp] + NADP(+)  (intracellular)

329. MNXR64017_i, EC 1.1.1.100
   H(+) + a cis,cis-delta15,33-3-oxo-C52:2-[acp] + NADPH ⇌ a cis,cis-delta15,33-3-hydroxy C52:2-[acp] + NADP(+)  (intracellular)
   Genes: MetaCyc_GH3T_987_MONOMER

330. MNXR64024_i, EC 1.1.1.100
   H(+) + a cis,cis-delta5,23-3-oxo-C42:2-[acp] + NADPH ⇌ a cis,cis-delta5,23-3-hydroxyC42:2-[acp] + NADP(+)  (intracellular)
   Genes: MetaCyc_GH3T_987_MONOMER

331. MNXR64091_i, EC 1.1.1.100
   H(+) + a cis,cis-delta19,31-3-oxo-C50:2-[acp] + NADPH ⇌ a cis,cis-delta19,31-3-hydroxyC50:2-[acp] + NADP(+)  (intracellular)
   Genes: MetaCyc_GH3T_987_MONOMER

332. MNXR21510_i, EC 1.1.1.100
   H(+) + a 3-oxo-pimelyl-[acp] methyl ester + NADPH ⇌ a 3R-hydroxypimelyl-[acp] methyl ester + NADP(+)  (intracellular)

333. MNXR64040_i, EC 1.1.1.100
   H(+) + a cis,cis-delta7,19-3-oxo-C38:2-[acp] + NADPH ⇌ a cis,cis-delta7,19-3-hydroxyC38:2-[acp] + NADP(+)  (intracellular)
   Genes: MetaCyc_GH3T_987_MONOMER

334. MNXR64074_i, EC 1.1.1.100
   H(+) + a cis,cis-delta21,39-3-oxo-C58:2-[acp] + NADPH ⇌ a cis,cis-delta21,39-3-hydroxyC58:2-[acp] + NADP(+)  (intracellular)
   Genes: MetaCyc_GH3T_987_MONOMER

335. MNXR64085_i, EC 1.1.1.100
   H(+) + a cis,cis-delta11,29-3-oxo-C48:2-[acp] + NADPH ⇌ a cis,cis-delta11,29-3-hydroxy C48:2-[acp] + NADP(+)  (intracellular)
   Genes: MetaCyc_GH3T_987_MONOMER

336. MNXR20965_i, EC 1.1.1.100
   H(+) + a 3-oxo-cis-Δ7-tetradecenoyl-[acp] + NADPH ⇌ a 3R-hydroxy cis Δ7-tetradecenoyl-[acp] + NADP(+)  (intracellular)
   Genes: MetaCyc_GH3T_987_MONOMER

337. MNXR20966_i, EC 4.2.1.59
   a 3R-hydroxy cis Δ7-tetradecenoyl-[acp] ⇌ a trans-Δ3-cis-Δ7-tetradecenoyl-[acp] + H2O  (intracellular)

338. MNXR23892_i, EC 1.1.1.100
   H(+) + a 3-oxo-cis-vaccenoyl-[acp] + NADPH ⇌ a (R)-3-hydroxy-cis-vaccenoyl-[acp] + NADP(+)  (intracellular)

339. MNXR23893_i, EC 4.2.1.59
   a (R)-3-hydroxy-cis-vaccenoyl-[acp] ⇌ a cis-vaccen-2-enoyl-[acp] + H2O  (intracellular)

340. MNXR64031_i, EC 1.1.1.100
   H(+) + a cis,cis-delta13,25-3-oxo-C44:2-[acp] + NADPH ⇌ a cis,cis-delta13,25-3-hydroxyC44:2-[acp] + NADP(+)  (intracellular)
   Genes: MetaCyc_GH3T_987_MONOMER

341. MNXR64012_i, EC 1.1.1.100
   H(+) + a cis-delta19-3-oxo-C38:1-[acp] + NADPH ⇌ a cis-delta19-3-hydroxyC38:1-[acp] + NADP(+)  (intracellular)

342. MNXR64043_i, EC 1.1.1.100
   H(+) + a cis-delta21-3-oxo-C40:1-[acp] + NADPH ⇌ a cis-delta21-3-hydroxyC40:1-[acp] + NADP(+)  (intracellular)

343. MNXR23882_i, EC 1.1.1.100
   H(+) + NADPH + a 3-oxo-palmitoyl-[acp] ⇌ an (R)-3-hydroxypalmitoyl-[acp] + NADP(+)  (intracellular)

344. MNXR20008_i, EC 4.2.1.59
   H2O + a trans hexadecenoyl-[acp] ⇌ an (R)-3-hydroxypalmitoyl-[acp]  (intracellular)

345. MNXR64021_i, EC 1.1.1.100
   H(+) + a cis-delta11-3-oxo-C30:1-[acp] + NADPH ⇌ a cis-delta11-3-hydroxyC30:1-[acp] + NADP(+)  (intracellular)

346. MNXR64035_i, EC 1.1.1.100
   H(+) + a cis-delta9-3-oxo-C28:1-[acp] + NADPH ⇌ a cis-delta9-3-hydroxyC28:1-[acp] + NADP(+)  (intracellular)

347. MNXR64079_i, EC 1.1.1.100
   H(+) + a cis,cis-delta17,29-3-oxo-C48:2-[acp] + NADPH ⇌ a cis,cis-delta17,29-3-hydroxyC48:2-[acp] + NADP(+)  (intracellular)
   Genes: MetaCyc_GH3T_987_MONOMER

348. MNXR24112_i, EC 1.2.4.1
   H(+) + pyruvate + a [pyruvate dehydrogenase E2 protein] N6-lipoyl-L-lysine ⇌ CO(2) + a [pyruvate dehydrogenase E2 protein] N6-S-acetyldihydrolipoyl-L-lysine  (intracellular)
   Genes: MetaCyc_GH3T_1332_MONOMER

349. MNXR62612_i
   Thiamine diphosphate + a [pyruvate dehydrogenase E2 protein] N6-S-acetyldihydrolipoyl-L-lysine ⇌ a [pyruvate dehydrogenase E2 protein] N6-lipoyl-L-lysine + 2-Hydroxyethyl-ThPP  (intracellular)
   Genes: MetaCyc_GH3T_1332_MONOMER

350. R09093
   (6R)-5,10-methylenetetrahydrofolate + H2O ⇌ formaldehyde + (6S)-5,6,7,8-tetrahydrofolate  (intracellular)
   KEGG R09093

351. MNXR62026_i, EC 2.1.2.9
   (6S)-5,6,7,8-tetrahydrofolate + N-formylmethionyl-tRNA(fMet) ⇌ 10-formyltetrahydrofolate(2-) + L-methionyl-tRNA(fMet)  (intracellular)
   Genes: MetaCyc_GH3T_141_MONOMER

352. MNXR5047_i, EC 3.1.3.2
   H2O + thiamine(1+) monophosphate(2-) ⇌ thiamine(1+) + phosphate  (intracellular)

353. MNXR57101_i, EC 2.7.6.2
   H(+) + AMP + Thiamine diphosphate ⇌ ATP + thiamine(1+)  (intracellular)
   Genes: MetaCyc_GH3T_135_MONOMER

354. fluoroacetaldehyde:L-threonine aldehydetransferase, EC 2.2.1.8
   4-fluoro-L-threonine zwitterion + acetaldehyde ⇌ L-threonine zwitterion + fluoroacetaldehyde  (intracellular)
   Genes: MetaCyc_GH3T_595_MONOMER
   KEGG R07247

355. MNXR22116_i, EC 3.2.1.23
   H2O + XXLG xyloglucan oligosaccharide ⇌ beta-D-galactose + XXXG xyloglucan oligosaccharide  (intracellular)
   Genes: MetaCyc_GH3T_473_MONOMER

356. MNXR22117_i, EC 3.2.1.23
   H2O + XLXG xyloglucan oligosaccharide ⇌ beta-D-galactose + XXXG xyloglucan oligosaccharide  (intracellular)
   Genes: MetaCyc_GH3T_473_MONOMER

357. MNXR22118_i, EC 3.2.1.23
   2 H2O + XLLG xyloglucan oligosaccharide ⇌ 2 beta-D-galactose + XXXG xyloglucan oligosaccharide  (intracellular)
   Genes: MetaCyc_GH3T_473_MONOMER

358. MNXR8754_i, EC 5.1.3.3, 5.1.3.-
   beta-D-galactose ⇌ alpha-D-galactose  (intracellular)
   Genes: MetaCyc_GH3T_1058_MONOMER

359. MNXR20373_i, EC 2.7.1.6
   H(+) + alpha-D-galactose 1-phosphate(2-) + ADP ⇌ ATP + alpha-D-galactose  (intracellular)
   Genes: MetaCyc_GH3T_276_MONOMER

360. MNXR21031_i
   (5-hydroxyindol-3-yl)acetaldehyde + L-cysteine zwitterion ⇌ 5-hydroxyindole thiazolidine carboxylate + H2O  (intracellular)

361. ATP:D-hexose 6-phosphotransferase, EC 2.7.1.1
   H(+) + D-hexose 6-phosphate + ADP ⇌ D-hexose + ATP  (intracellular)
   Genes: MetaCyc_GH3T_974_MONOMER
   KEGG R02848

362. MNXR23438_i
   H2O + 7H-purine ⇌ 2 H(+) + 8-hydroxypurine  (intracellular)

363. MNXR23439_i
   H2O + 8-hydroxypurine ⇌ 6,8-dihydroxypurine  (intracellular)

364. MNXR23436_i
   H2O + hypoxanthine ⇌ 6,8-dihydroxypurine  (intracellular)

365. MNXR63612_i
   H2O + 6,8-dihydroxypurine ⇌ 4 H(+) + urate  (intracellular)

366. MNXR2316_i, EC 6.3.3.2
   (6R)-5,10-methenyltetrahydrofolate + ADP + phosphate ⇌ (6S)-5-formyltetrahydrofolate(2-) + ATP  (intracellular)
   Genes: MetaCyc_GH3T_972_MONOMER

367. MNXR5372_i, EC 2.7.1.17
   H(+) + D-xylulose 5-phosphate(2-) + ADP ⇌ ATP + D-xylulose  (intracellular)
   Genes: MetaCyc_GH3T_934_MONOMER

368. MNXR32942_i, EC 5.3.1.5
   aldehydo-D-xylose ⇌ D-xylulose  (intracellular)
   Genes: MetaCyc_GH3T_933_MONOMER

369. D-ribose pyranase, EC 5.-.-.-, 5.4.99.-, 5.5.1.n1
   beta-D-ribopyranose ⇌ beta-D-ribose  (intracellular)
   Genes: MetaCyc_GH3T_632_MONOMER
   KEGG R08247

370. MNXR36219_i, EC 2.7.1.145
   2'-deoxynucleoside 5'-phosphate (0) + ADP ⇌ ATP + deoxyribonucleoside  (intracellular)
   Genes: MetaCyc_GH3T_585_MONOMER

371. MNXR24206_i, EC 2.7.7.-
   an insertion sequence element IS30 ⇌ an insertion sequence IS30 with integrated transposon  (intracellular)
   Genes: MetaCyc_GH3T_558_MONOMER

372. MNXR20567_i, EC 2.7.1.59
   H(+) + N-acetyl-D-glucosamine 6-phosphate + ADP ⇌ N-acetyl-beta-D-glucosamine + ATP  (intracellular)
   Genes: MetaCyc_GH3T_974_MONOMER

373. MNXR63890_i, EC 3.2.1.52
   N-acetyl-beta-D-glucosamine + 1,6-anhydro-N-acetyl-beta-muramate ⇌ N-acetyl-β-D-glucosamine(anhydrous)-N-acetylmuramate + H2O  (intracellular)
   Genes: MetaCyc_GH3T_384_MONOMER

374. MNXR24228_i, EC 3.5.1.28
   GlcNAc-1,6-anhMurNAc-L-Ala-γ-D-Glu-DAP-D-Ala + H2O ⇌ N-acetyl-β-D-glucosamine(anhydrous)-N-acetylmuramate + L-alanyl-gamma-D-glutamyl-meso-diaminopimelate-D-alanine  (intracellular)
   Genes: MetaCyc_GH3T_1210_MONOMER

375. MNXR49662_i, EC 3.2.1.4
   cellodextrin ⇌ cellulose + H2O  (intracellular)
   Genes: MetaCyc_GH3T_474_MONOMER

376. MNXR61898_i, EC 2.4.1.29
   GDP(2-) + a 1,4-β-D-glucan ⇌ cellulose + GDP-D-glucose  (intracellular)
   Genes: MetaCyc_GH3T_1378_MONOMER

377. MNXR61899_i, EC 2.4.1.12
   cellulose + UDP ⇌ cellulose + UDP-D-glucose(2-)  (intracellular)
   Genes: MetaCyc_GH3T_1378_MONOMER

378. MNXR64194_i, EC 2.4.1.52
   a prenyl-P-P-GlcNAc-ManNAc-P-Gro-(P-Gro)m-(Glc)n + UDP ⇌ a prenyl-P-P-GlcNAc-ManNAc-P-Gro-(P-Gro)n + UDP-D-glucose(2-)  (intracellular)
   Genes: MetaCyc_GH3T_906_MONOMER

379. MNXR24798_i, EC 2.7.8.12
   a prenyl-P-P-GlcNAc-ManNAc-P-Gro-(P-Gro)n + CDP-glycerol(2-) ⇌ a prenyl-P-P-GlcNAc-ManNAc-P-Gro-(P-Gro)n + CMP  (intracellular)

380. RXN-14029
   a purine 2'-deoxyribonucleoside: + phosphate ⇌ purine nucleobase + 2-deoxy-alpha-D-ribose 1-phosphate(2-)  (intracellular)
   Genes: MetaCyc_GH3T_880_MONOMER

381. MNXR37677_i, EC 2.4.2.1
   purine ribonucleoside + arsenate(2-) ⇌ ribose-1-arsenate + purine nucleobase  (intracellular)
   Genes: MetaCyc_GH3T_880_MONOMER

382. MNXR37237_i, EC 2.4.2.1
   purine ribonucleoside + phosphate ⇌ alpha-D-ribose 1-phosphate(2-) + purine nucleobase  (intracellular)
   Genes: MetaCyc_GH3T_880_MONOMER

383. MNXR62083_i, EC 2.4.2.2
   H(+) + pyrimidine nucleoside + phosphate ⇌ alpha-D-ribose 1-phosphate(2-) + pyrimidine nucleobase  (intracellular)
   Genes: MetaCyc_GH3T_879_MONOMER

384. MNXR63914_i, EC 3.2.1.-
   alpha-lactose ⇌ beta-(1->6)-galactobiose  (intracellular)
   Genes: MetaCyc_GH3T_473_MONOMER

385. MNXR61732_i, EC 3.2.1.96
   H2O + a glycopeptide-D-mannosyl-N4-(N-acetyl-D-glucosaminyl)2-asparagine ⇌ a glycopeptide-D-mannosyl-N4-N-acetyl-D-glucosamine + N-acetyl-D-glucosamine-asparagine  (intracellular)
   Genes: MetaCyc_GH3T_824_MONOMER

386. MNXR61658_i, EC 3.1.26.8
   5S rRNA precursor + 2 H2O ⇌ a mature 5S-rRNA + 2 oligonucleotide  (intracellular)
   Genes: MetaCyc_GH3T_803_MONOMER

387. MNXR61838_i, EC 5.99.1.3
   ATP + double-stranded DNA ⇌ a negatively supercoiled DNA + ADP + phosphate  (intracellular)
   Genes: MetaCyc_GH3T_81_MONOMER or MetaCyc_GH3T_791_MONOMER or MetaCyc_GH3T_792_MONOMER

388. MNXR20040_i, EC 5.99.1.2
   a negatively supercoiled DNA ⇌ a relaxed DNA  (intracellular)
   Genes: MetaCyc_GH3T_81_MONOMER or MetaCyc_GH3T_104_MONOMER or MetaCyc_GH3T_105_MONOMER or MetaCyc_GH3T_183_MONOMER

389. MNXR19809_i, EC 3.2.1.99
   a (1->5)-α-L-arabinan oligosaccharide ⇌ an L-arabinan + H2O  (intracellular)

390. MNXR20038_i, EC 5.3.4.1
   a protein with correct disulfide bonds ⇌ a protein with incorrect disulfide bonds  (intracellular)
   Genes: MetaCyc_GH3T_1421_MONOMER or MetaCyc_GH3T_742_MONOMER

391. MNXR61712_i, EC 3.2.1.52
   an N-acetyl-β-D-hexosaminide + H2O ⇌ an N-acetyl-β-D-hexosamine + A  (intracellular)
   Genes: MetaCyc_GH3T_384_MONOMER

392. MNXR62645_i, EC 3.2.1.52
   H2O + beta-D-GlcpNAc-(1->4)-beta-D-GlcpNAc-(1->4)-beta-D-GlcpNAc ⇌ N-acetyl-D-glucosamine + N,N'-diacetylchitobiose  (intracellular)
   Genes: MetaCyc_GH3T_384_MONOMER

393. MNXR62415_i, EC 3.2.1.52
   H2O + an N-acetyl-D-galactosalaminyl-[glycoprotein] ⇌ Polysaccharide + N-acetyl-beta-D-galactosamine  (intracellular)
   Genes: MetaCyc_GH3T_384_MONOMER

394. MNXR61714_i, EC 3.2.1.55
   H2O + a (1->5)-α-L-arabinan oligosaccharide ⇌ beta-L-arabinofuranose  (intracellular)
   Genes: MetaCyc_GH3T_349_MONOMER

395. MNXR62122_i, EC 2.7.1.16
   H(+) + L-xylulose 5-phosphate(2-) + ADP ⇌ L(or D)-ribulose + ATP  (intracellular)
   Genes: MetaCyc_GH3T_347_MONOMER

396. MNXR5448_i, EC 2.7.1.16
   H(+) + ADP + L-ribulose 5-phosphate(2-) ⇌ ATP + L-ribulose  (intracellular)

397. MNXR5440_i, EC 5.3.1.4
   L-ribulose ⇌ L-arabinopyranose  (intracellular)
   Genes: MetaCyc_GH3T_345_MONOMER

398. MNXR22733_i, EC 3.5.4.9
   5,10-methenyl-tetrahydropteroyl-[γ-Glu](n) + H2O ⇌ an N10-formyl-tetrahydrofolate  (intracellular)
   Genes: MetaCyc_GH3T_324_MONOMER

399. MNXR37110_i, EC 6.3.2.17
   ATP + an N10-formyl-tetrahydrofolate + L-glutamate ⇌ ADP + an N10-formyl-tetrahydrofolate + phosphate  (intracellular)
   Genes: MetaCyc_GH3T_128_MONOMER or MetaCyc_GH3T_328_MONOMER

400. MNXR22734_i, EC 6.3.4.3
   ADP + an N10-formyl-tetrahydrofolate + phosphate ⇌ a tetrahydrofolate-glutamate + ATP + formate  (intracellular)
   Genes: MetaCyc_GH3T_1131_MONOMER

401. Formyl-L-methionyl peptide amidohydrolase, EC 3.5.1.88
   H2O + formyl-L-methionyl peptide ⇌ H(+) + formate + methionyl peptide  (intracellular)
   Genes: MetaCyc_GH3T_97_MONOMER
   KEGG R05635

402. MNXR37108_i, EC 6.3.2.17
   a tetrahydrofolate-glutamate + ATP + L-glutamate ⇌ a tetrahydrofolate-glutamate + ADP + phosphate  (intracellular)
   Genes: MetaCyc_GH3T_128_MONOMER or MetaCyc_GH3T_328_MONOMER

403. MNXR9193_i, EC 5.4.99.28
   a tRNA pseudouridine32 ⇌ a tRNA uridine32  (intracellular)
   Genes: MetaCyc_GH3T_310_MONOMER

404. MNXR9197_i, EC 5.4.99.20
   a 23S rRNA pseudouridine2457 ⇌ a 23S rRNA uridine2457  (intracellular)
   Genes: MetaCyc_GH3T_310_MONOMER

405. MNXR9199_i, EC 5.4.99.22
   a pseudouridine2605 in 23S rRNA ⇌ a 23S rRNA uridine2605  (intracellular)
   Genes: MetaCyc_GH3T_310_MONOMER

406. MNXR21745_i, EC 5.4.99.24
   a 23S rRNA pseudouridine955/2504/2580 ⇌ a 23S rRNA uridine955/2504/2580  (intracellular)
   Genes: MetaCyc_GH3T_310_MONOMER

407. MNXR9198_i, EC 5.4.99.21
   a 23S rRNA pseudouridine2604 ⇌ a uridine2604 in 23S rRNA  (intracellular)
   Genes: MetaCyc_GH3T_310_MONOMER

408. MNXR21744_i, EC 5.4.99.23
   a 23S rRNA pseudouridine1911/1915/1917 ⇌ a 23S rRNA uridine1911/1915/1917  (intracellular)
   Genes: MetaCyc_GH3T_310_MONOMER

409. MNXR20037_i, EC 5.3.3.14
   a cis-Δ3-decenoyl-[acp] ⇌ a trans-Δ2-decenoyl-[acp]  (intracellular)

410. MNXR58022_i, EC 3.1.3.25
   H2O + 1D-myo-inositol 6-phosphate(2-) ⇌ myo-inositol + phosphate  (intracellular)
   Genes: MetaCyc_GH3T_95_MONOMER

411. MNXR62244_i, EC 3.1.3.25
   myo-inositol + phosphate ⇌ 1D-myo-inositol (5)-monophosphate + H2O  (intracellular)
   Genes: MetaCyc_GH3T_95_MONOMER

412. MNXR37344_i, EC 3.1.3.25
   H2O + myo-inositol monophosphate ⇌ myo-inositol + phosphate  (intracellular)
   Genes: MetaCyc_GH3T_95_MONOMER

413. MNXR63326_i
   H2O + 1D-myo-inositol (2) monophosphate ⇌ myo-inositol + phosphate  (intracellular)

414. MNXR64193_i, EC 2.7.8.-
   H(+) + 6-O-(1-glycerylphosphonato)-N-acetyl-beta-D-mannosaminyl-(1->4)-N-acetyl-beta-D-glucosaminyl undecaprenyl diphosphate + CMP ⇌ N-acetyl-beta-D-mannosaminyl-(1->4)-N-acetyl-D-glucosaminyl undecaprenyl diphosphate + CDP-glycerol(2-)  (intracellular)

415. MNXR49556_i
   an epoxyqueuosine34 in tRNA ⇌ queuosine at position 34 of a tRNA  (intracellular)

416. MNXR63888_i, EC 2.4.1.-
   H(+) + UDP + octyl β-1,6-D-galactofuranosyl-α-D-glucopyranoside ⇌ octyl alpha-D-glucose + UDP-alpha-D-galactofuranose  (intracellular)
   Genes: MetaCyc_GH3T_38_MONOMER or MetaCyc_GH3T_39_MONOMER

417. MNXR48354_i, EC 5.4.99.12
   a tRNA pseudouridine38-40 ⇌ a tRNA uridine38-40  (intracellular)
   Genes: MetaCyc_GH3T_1221_MONOMER or MetaCyc_GH3T_892_MONOMER

418. MNXR61873_i, EC 3.1.1.29
   H2O + N-substituted aminoacyl-tRNA ⇌ an N-substituted amino acid + polynucleotide  (intracellular)
   Genes: MetaCyc_GH3T_841_MONOMER

419. MNXR63853_i
   polynucleotide ⇌ tRNA containing 5,6-dihydrouridine  (intracellular)
   Genes: MetaCyc_GH3T_695_MONOMER

420. MNXR62606_i, EC 3.1.1.29
   H2O + Asn-tRNA(Asn) ⇌ 2 H(+) + L-asparagine zwitterion + tRNA(Asn)  (intracellular)
   Genes: MetaCyc_GH3T_841_MONOMER

421. cyclic bis(3->5')diguanylate 3-guanylylhydrolase, EC 3.1.4.52
   H2O + c-di-GMP(2-) ⇌ H(+) + pGpG(3-)  (intracellular)
   Genes: MetaCyc_GH3T_386_MONOMER or MetaCyc_GH3T_1371_MONOMER
   KEGG R08991

422. MNXR63873_i, EC 2.7.7.-
   single-stranded DNA ⇌ a short RNA Segment  (intracellular)
   Genes: MetaCyc_GH3T_1349_MONOMER

423. MNXR19561_i, EC 2.7.10.1, 2.7.10.2
   H(+) + ADP + a protein-L-tyrosine phosphate ⇌ ATP + a [protein]-L-tyrosine  (intracellular)
   Genes: MetaCyc_GH3T_1339_MONOMER

424. MNXR20666_i, EC 3.1.3.48
   H2O + a protein-L-tyrosine phosphate ⇌ a [protein]-L-tyrosine + phosphate  (intracellular)
   Genes: MetaCyc_GH3T_207_MONOMER or MetaCyc_GH3T_341_MONOMER

425. MNXR63871_i
   ADP + single-stranded DNA + phosphate ⇌ a supercoiled duplex DNA + ATP  (intracellular)
   Genes: MetaCyc_GH3T_123_MONOMER or MetaCyc_GH3T_437_MONOMER or MetaCyc_GH3T_1011_MONOMER or MetaCyc_GH3T_1289_MONOMER or MetaCyc_GH3T_1323_MONOMER

426. MNXR9190_i, EC 5.4.99.25
   a tRNA pseudouridine55 ⇌ a tRNA uridine55  (intracellular)
   Genes: MetaCyc_GH3T_1321_MONOMER

427. MNXR55552_i, EC 2.7.6.5
   H(+) + guanosine 3',5'-bis(diphosphate) + AMP ⇌ ATP + GDP(2-)  (intracellular)
   Genes: MetaCyc_GH3T_312_MONOMER or MetaCyc_GH3T_1317_MONOMER

428. MNXR63988_i, EC 1.17.4.-
   H2O + dGDP + an oxidized NrdH glutaredoxin-like protein ⇌ GDP(2-) + a reduced NrdH glutaredoxin-like protein  (intracellular)

429. MNXR62119_i, EC 1.17.4.-
   CDP + an oxidized NrdH glutaredoxin-like protein ⇌ H2O + dCDP + a reduced NrdH glutaredoxin-like protein  (intracellular)

430. MNXR63986_i, EC 1.17.4.-
   UDP + a reduced NrdH glutaredoxin-like protein ⇌ H2O + dUDP + an oxidized NrdH glutaredoxin-like protein  (intracellular)

431. MNXR63987_i, EC 1.17.4.-
   H2O + dADP + an oxidized NrdH glutaredoxin-like protein ⇌ ADP + a reduced NrdH glutaredoxin-like protein  (intracellular)

432. MNXR63859_i, EC 3.1.11.5
   double-stranded DNA ⇌ a 5'-phosphooligonucleotide  (intracellular)
   Genes: MetaCyc_GH3T_1264_MONOMER

433. MNXR24324_i, EC 3.1.13.1
   AMP + RNase II substrate with no poly-A tail ⇌ RNase II poly-A substrate mRNA  (intracellular)
   Genes: MetaCyc_GH3T_1242_MONOMER

434. MNXR24194_i, EC 5.99.1.-
   a DNA segment ⇌ a DNA segment in reverse orientation  (intracellular)
   Genes: MetaCyc_GH3T_1235_MONOMER

435. MNXR22310_i, EC 5.3.3.1
   cholest-4-en-3-one ⇌ cholest-5-en-3-one  (intracellular)

436. MNXR24139_i, EC 3.2.2.23
   an AP(apurinic or apyrimidinic) site created by glycosylic bond cleavage ⇌ a damaged DNA (purine or pyrimidine)  (intracellular)
   Genes: MetaCyc_GH3T_181_MONOMER

437. MNXR4586_i, EC 2.7.1.16, 2.7.1.47
   H(+) + D-ribulose 5-phosphate(2-) + ADP ⇌ ATP + D-ribulose  (intracellular)

438. MNXR22368_i, EC 5.3.3.1
   3-oxo-24-ethyl-cholest-5-ene ⇌ 3-oxo-24-ethyl-cholest-4-ene  (intracellular)

439. MNXR49336_i, EC 5.2.1.8
   peptidylproline (ω = 180) ⇌ peptidylproline (ω = 0)  (intracellular)
   Genes: MetaCyc_GH3T_1075_MONOMER or MetaCyc_GH3T_1156_MONOMER

440. MNXR63889_i
   H(+) + ADP + 3-(3-sn-phosphatidyl)-sn-glycerol 1-phosphate ⇌ ATP + sn-glycerol 3-phosphate(2-)  (intracellular)
   Genes: MetaCyc_GH3T_1151_MONOMER

441. RXN-13805
   hexadecanedioyl-CoA: C37H60N7O19P3S + sn-glycerol 3-phosphate(2-) ⇌ CoA + 1-C16:0-DCA-2-LPA: C19H35O9P  (intracellular)
   Genes: MetaCyc_GH3T_122_MONOMER

442. MNXR20180_i, EC 1.3.8.1
   crotonoyl-CoA(4-) + a reduced electron-transfer flavoprotein ⇌ an oxidized electron-transfer flavoprotein + butanoyl-CoA  (intracellular)

443. MNXR61623_i, EC 2.8.3.9
   acetoacetate + butanoyl-CoA ⇌ butyrate + acetoacetyl-CoA  (intracellular)

444. MNXR24363_i
   H2O + dCTP(3-) + an oxidized flavodoxin ⇌ a reduced flavodoxin + CTP(3-)  (intracellular)

445. MNXR24364_i
   H2O + an oxidized flavodoxin + dUTP(3-) ⇌ UTP (3-) + a reduced flavodoxin  (intracellular)

446. MNXR24366_i
   H2O + dGTP(3-) + an oxidized flavodoxin ⇌ a reduced flavodoxin + GTP  (intracellular)

447. MNXR24365_i
   H2O + dATP + an oxidized flavodoxin ⇌ ATP + a reduced flavodoxin  (intracellular)

448. ATP:protein phosphotransferase, EC 2.7.1.13, 2.7.11.1, 2.7.11.10, 2.7.11.11, 2.7.11.12, 2.7.11.13, 2.7.11.17, 2.7.11.21, 2.7.11.22, 2.7.11.24, 2.7.11.25, 2.7.11.30, 2.7.11.8, 2.7.11.9, 2.7.12.1, 2.7.12.2
   ATP + protein polypeptide chain ⇌ a phosphoprotein + ADP  (intracellular)
   Genes: MetaCyc_GH3T_138_MONOMER or MetaCyc_GH3T_1079_MONOMER
   KEGG R00162

449. MNXR52112_i, EC 1.3.5.4
   succinate(2-) + a menaquinone ⇌ a menaquinol + fumarate(2-)  (intracellular)

450. BIOMASS_REACTION
   glycine + L-tyrosine zwitterion + L-aspartate(1-) + L-lysinium(1+) + L-threonine zwitterion + L-isoleucine zwitterion + L-leucine zwitterion + L-valine zwitterion + L-argininium(1+) + L-asparagine zwitterion + glutamate(1-) + L-glutamine zwitterion + L-proline + L-histidine zwitterion + L-alanine zwitterion + L-serine + L-cysteine zwitterion + L-methionine zwitterion + L-phenylalanine + L-tryptophan zwitterion + AMP + GMP(3-) + CMP + UMP(2-) + dAMP + dGMP(2-) + dCMP(2-) + dTMP + glycogen + ATP → ADP + phosphate + biomass  (biomass)

451. MNXR20341_i, EC 3.6.1.11
   H2O + long chain polyphosphate ⇌ long chain polyphosphate + phosphate  (intracellular)
   Genes: MetaCyc_GH3T_103_MONOMER or MetaCyc_GH3T_487_MONOMER

452. MNXR37935_i, EC 6.3.2.17
   a 5,10-methylene-tetrahydrofolate + ATP + L-glutamate ⇌ a 5,10-methylene-tetrahydrofolate + ADP + phosphate  (intracellular)
   Genes: MetaCyc_GH3T_128_MONOMER or MetaCyc_GH3T_328_MONOMER

453. MNXR62052_i, EC 2.4.2.6
   a 2-deoxy-D-ribosyl-base + nucleobase ⇌ a 2-deoxy-D-ribosyl-base + nucleobase  (intracellular)
   Genes: MetaCyc_GH3T_196_MONOMER